One subsystem of AGORA2 Pseudomonas aeruginosa B136 33, a genome-scale metabolic model of Pseudomonas aeruginosa B136 33, version 2.01: 10 reactions and 16 genes.
Reactions are grouped by the subsystem they have in other AGORA2 strains.

reaction | equation | compartment | EC | gene rule | PMID
4 hydroxybenzoate carboxy lyase phenol forming | 4-hydroxybenzoate + H+ <=> CO2 + Phenol | cytoplasm | - | G655_RS26245 | -
Aryl dialkyl phosphate hydrolase | Aryl dialkyl phosphate + H2O <=> Dialkyl phosphate + H+ + Phenol | cytoplasm | - | G655_RS18660 or WP_015503245.1 | -
4-Nitrophenyl phosphate phosphohydrolase | 4-nitrophenyl phosphate(2-) + H2O => H+ + phosphate + 4-Hydroxynitrobenzene, p-Nitrophenol | cytoplasm | 3.1.3.1, 3.1.3.2, 3.1.3.41 | WP_003112133.1 or G655_RS08335 | -
ATP:anthranilate N-adenylyltransferase | anthranilate + ATP <=> N-Adenylylanthranilate + Diphosphate | cytoplasm | - | G655_RS06545 | -
4-aminobenzoate,NADPH:oxygen oxidoreductase (1-hydroxylating, decarboxylating) | 4-Aminobenzoate + 2 H+ + NADPH + O2 => 4-Aminophenol + CO2 + H2O + NADP+ | cytoplasm | - | G655_RS04255 or G655_RS13815 | -
4-aminobenzoate,NADH:oxygen oxidoreductase (1-hydroxylating, decarboxylating) | 4-Aminobenzoate + 2 H+ + NADH + O2 => 4-Aminophenol + CO2 + H2O + NAD+ | cytoplasm | - | G655_RS13815 or G655_RS04255 | -
Acylamide aminohydrolase | Benzamide + H2O => benzoate + Ammonium | cytoplasm | 3.5.1.4 | G655_RS07975 or G655_RS05765 or G655_RS06845 | -
Digallate acylhydrolase | Digallate + H2O <=> 2 Gallate + H+ | cytoplasm | - | WP_015502243.1 or WP_015502164.1 | -
Dihydrophloroglucinol hydrolase | Dihydrophloroglucinol + H2O <=> 3-Hydroxy-5-oxohexanoate + H+ | cytoplasm | - | G655_RS10350 | -
Mandelonitrile benzaldehyde-lyase | Benzaldehyde cyanohydrin <=> Benzaldehyde + hydrogen cyanide | cytoplasm | - | WP_003138452.1 or WP_003091412.1 | -

Subsystem: Aminobenzoate degradation